One subsystem of model_modified (SysBioChalmers/EnzymeConstrained_humanModels), a genome-scale metabolic model of Homo sapiens: 20 reactions and 5 genes.

1. HMR 2114
   provitamin D3 => vitamin D3  (cytosol)

2. HMR_2115, EC 1.14.13.159
   H+ + NADPH + O2 + vitamin D3 => calcidiol + H2O + NADP+  (cytosol)
   Genes: CYP2R1
   Evidence: PMID 15465040, 7937829

3. HMR_2129, EC 1.14.13.-
   calcidiol + H+ + NADPH + O2 => 23s,25-dihydroxyvitamin D3 + H2O + NADP+  (cytosol)
   Genes: COQ6 or CYP4V2
   Evidence: PMID 11012668

4. HMR_2131, EC 1.14.13.-
   23s,25-dihydroxyvitamin D3 + H+ + NADH + O2 => 23S,25,26-trihydroxyvitamin D3 + H2O + NAD+  (cytosol)
   Genes: COQ6 or CYP4V2
   Evidence: PMID 11012668

5. HMR_2133, EC 1.14.13.-
   23S,25,26-trihydroxyvitamin D3 + O2 => 25-hydroxyvitamin D3-26,23-lactol + H2O2  (cytosol)
   Genes: COQ6 or CYP4V2
   Evidence: PMID 11012668

6. HMR_2135, EC 1.14.13.-
   25-hydroxyvitamin D3-26,23-lactol + O2 => 25-hydroxyvitamin D3-26,23-lactone + H2O2  (cytosol)
   Genes: COQ6 or CYP4V2
   Evidence: PMID 11012668

7. HMR_2137, EC 1.14.13.126
   calcidiol + H+ + NADPH + O2 => (24R)-24,25-dihydroxycalciol + H2O + NADP+  (cytosol)
   Genes: CYP24A1
   Evidence: PMID 12466393, 12485911

8. HMR_2139, EC 1.14.13.126
   (24R)-24,25-dihydroxycalciol + H+ + NADH + O2 => calcitetrol + H2O + NAD+  (cytosol)
   Genes: CYP24A1

9. HMR_2142, EC 1.14.13.-
   calcitetrol + NADPH + O2 => 24-oxo-1alpha,25-dihydroxyvitamin D3 + H+ + H2O + NADP+  (cytosol)
   Genes: COQ6 or CYP4V2

10. HMR_2144, EC 1.14.13.-
   24-oxo-1alpha,25-dihydroxyvitamin D3 + H+ + NADPH + O2 => 24-oxo-1alpha,23,25-trihydroxyvitamin D3 + H2O + NADP+  (cytosol)
   Genes: COQ6 or CYP4V2
   Evidence: PMID 11012668

11. HMR_2117, EC 1.14.13.-
   H+ + NADPH + O2 + vitamin D3 => calcidiol + H2O + NADP+  (mitochondria)
   Genes: CYP27A1
   Evidence: PMID 7937829

12. HMR_2130, EC 1.14.13.-
   23s,25-dihydroxyvitamin D3 + H2O + NADP+ <=> calcidiol + H+ + NADPH + O2  (mitochondria)
   Genes: COQ6 or CYP4V2
   Evidence: PMID 11012668

13. HMR_2138, EC 1.14.13.126
   calcidiol + H+ + NADPH + O2 => H2O + NADP+ + (24R)-24,25-dihydroxycalciol  (mitochondria)
   Genes: CYP24A1
   Evidence: PMID 12466393, 12485911

14. HMR_2140, EC 1.14.13.126
   H+ + NADH + O2 + (24R)-24,25-dihydroxycalciol => calcitetrol + H2O + NAD+  (mitochondria)
   Genes: CYP24A1

15. HMR_2143, EC 1.14.13.-
   calcitetrol + NADPH + O2 => 24-oxo-1alpha,25-dihydroxyvitamin D3 + H+ + H2O + NADP+  (mitochondria)
   Genes: COQ6 or CYP4V2

16. HMR_2145, EC 1.14.13.-
   24-oxo-1alpha,25-dihydroxyvitamin D3 + H+ + NADPH + O2 => 24-oxo-1alpha,23,25-trihydroxyvitamin D3 + H2O + NADP+  (mitochondria)
   Genes: COQ6 or CYP4V2
   Evidence: PMID 11012668

17. HMR_2132, EC 1.14.13.-
   23s,25-dihydroxyvitamin D3 + H+ + NADH + O2 => 23S,25,26-trihydroxyvitamin D3 + H2O + NAD+  (mitochondria)
   Genes: COQ6 or CYP4V2
   Evidence: PMID 11012668

18. HMR_2134, EC 1.14.13.-
   23S,25,26-trihydroxyvitamin D3 + O2 => 25-hydroxyvitamin D3-26,23-lactol + H2O2  (mitochondria)
   Genes: COQ6 or CYP4V2
   Evidence: PMID 11012668

19. HMR_2136, EC 1.14.13.-
   25-hydroxyvitamin D3-26,23-lactol + O2 => 25-hydroxyvitamin D3-26,23-lactone + H2O2  (mitochondria)
   Genes: COQ6 or CYP4V2
   Evidence: PMID 11012668

20. HMR_7996, EC 1.14.13.15
   H+ + NADPH + O2 + vitamin D2 => 25-hydroxyvitamin D2 + H2O + NADP+  (mitochondria)
   Genes: CYP27A1

Subsystem: Vitamin D metabolism